Cardiolipin Biosynthesis CL(18:2(9Z,12Z)/16:0/18:2(9Z,12Z)/18:2(9Z,12Z)) (SMP0029271, PW030148)

Organism: Homo sapiens
Category: Metabolic

Description:
Cardiolipin (CL) is an important component of the inner mitochondrial membrane where it constitutes about 20% of the total lipid composition. It is essential for the optimal function of numerous enzymes that are involved in mitochondrial energy metabolism. (Wikipedia) Cardiolipin biosynthesis occurs mainly in the mitochondria, but there also exists an alternative synthesis route for CDP-diacylglycerol that takes place in the endoplasmic reticulum. This second route may supplement this pathway. All membrane-localized enzymes are coloured dark green in the image. First, dihydroxyacetone phosphate (or glycerone phosphate) from glycolysis is used by the cytosolic enzyme glycerol-3-phosphate dehydrogenase [NAD(+)] to synthesize sn-glycerol 3-phosphate. Second, the mitochondrial outer membrane enzyme glycerol-3-phosphate acyltransferase esterifies an acyl-group to the sn-1 position of sn-glycerol 3-phosphate to form 1-acyl-sn-glycerol 3-phosphate (lysophosphatidic acid or LPA). Third, the enzyme 1-acyl-sn-glycerol-3-phosphate acyltransferase converts LPA into phosphatidic acid (PA or 1,2-diacyl-sn-glycerol 3-phosphate) by esterifying an acyl-group to the sn-2 position of the glycerol backbone. PA is then transferred to the inner mitochondrial membrane to continue cardiolipin synthesis. Fourth, magnesium-dependent phosphatidate cytidylyltransferase catalyzes the conversion of PA into CDP-diacylglycerol. Fifth, CDP-diacylglycerol--glycerol-3-phosphate 3-phosphatidyltransferase synthesizes phosphatidylglycerophosphate (PGP). Sixth, phosphatidylglycerophosphatase and protein-tyrosine phosphatase dephosphorylates PGP to form phosphatidylglycerol (PG). Last, cardiolipin synthase catalyzes the synthesis of cardiolipin by transferring a phosphatidyl group from a second CDP-diacylglycerol to PG. It requires a divalent metal cation cofactor.

Reactions and transport:
1. NADH + Dihydroxyacetone phosphate + Hydrogen Ion => NAD + Glycerol 3-phosphate; catalysed by Glycerol-3-phosphate dehydrogenase [NAD(+)], cytoplasmic (GPD1)
2. Linoleoyl-CoA + Glycerol 3-phosphate => Coenzyme A + LPA(18:2(9Z,12Z)/0:0); catalysed by Glycerol-3-phosphate acyltransferase 1, mitochondrial (GPAM)
3. Palmityl-CoA + LPA(18:2(9Z,12Z)/0:0) => Coenzyme A + PA(18:2(9Z,12Z)/16:0); catalysed by 1-acyl-sn-glycerol-3-phosphate acyltransferase epsilon (AGPAT5)
4. Cytidine triphosphate + PA(18:2(9Z,12Z)/16:0) => CDP-DG(18:2(9Z,12Z)/16:0) + Pyrophosphate; catalysed by Phosphatidate cytidylyltransferase 2 (CDS2); EC 2.7.7.41
5. CDP-DG(18:2(9Z,12Z)/16:0) + Glycerol 3-phosphate => Cytidine monophosphate + PGP(18:2(9Z,12Z)/16:0); catalysed by CDP-diacylglycerol--glycerol-3-phosphate 3-phosphatidyltransferase, mitochondrial (PGS1); EC 2.7.8.5
6. Water + PGP(18:2(9Z,12Z)/16:0) => PG(18:2(9Z,12Z)/16:0) + Phosphate; catalysed by Phosphatidylglycerophosphatase and protein-tyrosine phosphatase 1 (PTPMT1)
7. CDP-DG(18:2(9Z,12Z)/18:2(9Z,12Z)) + PG(18:2(9Z,12Z)/16:0) => Cytidine monophosphate + CL(18:2(9Z,12Z)/16:0/18:2(9Z,12Z)/18:2(9Z,12Z)); catalysed by Cardiolipin synthase (CRLS1)

Linked pathways:
Glycolysis via Dihydroxyacetone phosphate

Proteins:
Phosphatidate cytidylyltransferase 2 (CDS2, O95674); Cardiolipin synthase (CRLS1, Q9UJA2); CDP-diacylglycerol--glycerol-3-phosphate 3-phosphatidyltransferase, mitochondrial (PGS1, Q32NB8); Glycerol-3-phosphate acyltransferase 1, mitochondrial (GPAM, Q9HCL2); Glycerol-3-phosphate dehydrogenase [NAD(+)], cytoplasmic (GPD1, P21695); Phosphatidylglycerophosphatase and protein-tyrosine phosphatase 1 (PTPMT1, Q8WUK0); 1-acyl-sn-glycerol-3-phosphate acyltransferase epsilon (AGPAT5, Q9NUQ2)

Metabolites:
CDP-DG(18:2(9Z,12Z)/16:0); CDP-DG(18:2(9Z,12Z)/18:2(9Z,12Z)); CL(18:2(9Z,12Z)/16:0/18:2(9Z,12Z)/18:2(9Z,12Z)); Coenzyme A; Cytidine monophosphate; Cytidine triphosphate; Dihydroxyacetone phosphate; Glycerol 3-phosphate; Hydrogen Ion; LPA(18:2(9Z,12Z)/0:0); Linoleoyl-CoA; NAD; NADH; PA(18:2(9Z,12Z)/16:0); PG(18:2(9Z,12Z)/16:0); PGP(18:2(9Z,12Z)/16:0); Palmityl-CoA; Phosphate; Pyrophosphate; Water

References:
PMID 16678169, PMID 21173190, PMID 22409430, PMID 18238778, PMID 16460752, PMID 24549054, PMID 7772607, PMID 14702039, PMID 17974005